Tyr, Phe, Trp Biosynthesis in an organism or community that the file does not name
Subsystem of H_sapiens_RECON1 (ankueken/SCC), a genome-scale metabolic model of an organism or community that the file does not name. It holds 3 reactions and 1 gene.

1. L-Phenylalanine,tetrahydrobiopterin:oxygen oxidoreductase (4-hydroxylating) (PHETHPTOX2_k1)
   O2 [cytosol] + Tetrahydrobiopterin [cytosol] + L-Phenylalanine [cytosol] + Enzyme_GPR_473 → Enzyme_GPR_473_complex
   Genes: 5053_AT1

2. PHETHPTOX2_k1 (PHETHPTOX2_k1_rev)
   Enzyme_GPR_473_complex → O2 [cytosol] + Tetrahydrobiopterin [cytosol] + L-Phenylalanine [cytosol] + Enzyme_GPR_473
   Genes: 5053_AT1

3. L-Phenylalanine,tetrahydrobiopterin:oxygen oxidoreductase (4-hydroxylating) (PHETHPTOX2_k2)
   Enzyme_GPR_473_complex → L-Tyrosine [cytosol] + Thbpt4acam c [cytosol] + Enzyme_GPR_473
   Genes: 5053_AT1